AGORA2 Escherichia coli M863: Pyrimidine catabolism
Organism: Escherichia coli M863
16 reactions and 21 genes.

reaction | equation | compartment | EC | gene rule | PMID
2DOHMC5DPT: ATP:2-deoxy-5-hydroxymethylcytidine-5-diphosphate phosphotransferase | 2-Deoxy-5-hydroxymethylcytidine-5-diphosphate + ATP <-> 2-Deoxy-5-hydroxymethylcytidine-5-triphosphate + ADP | cytosol | - | WP_000963838.1 | -
CSND: Cytosine Deaminase | cytosine + H2O + H+ -> Ammonium + uracil | cytosol | 3.5.4.1 | WP_001355157.1 or ERJG_RS07435 | -
PYNP2r: Pyrimidine-Nucleoside Phosphorylase (Uracil) | phosphate + Uridine <-> alpha-D-Ribose 1-phosphate + uracil | cytosol | 2.4.2.2, 2.4.2.3 | WP_000045178.1 or ERJG_RS01805 | -
DCTPAH: dCTP aminohydrolase (dUMP-forming) | dCTP + 2 H2O -> dUMP + Ammonium + Diphosphate | cytosol | - | WP_000553548.1 or ERJG_RS21035 | -
NTD1: 5-Nucleotidase (dUMP) | dUMP + H2O -> Deoxyuridine + phosphate | cytosol | 3.1.3.5, 3.1.3.89 | (ERJG_RS02770 or ERJG_RS06710 or ERJG_RS02775) or ERJG_RS14890 | -
DHPM1: Dihydropyrimidinase (5, 6-Dihydrouracil) | 5,6-dihydrouracil + H2O -> N-carbamoyl-beta-alaninate + H+ | cytosol | 3.5.2.2 | WP_001264460.1 or ERJG_RS09105 | -
DHPM2: Dihydropyrimidinase (Dihydrothymine) | 5,6-dihydrothymine + H2O -> 3-Ureidoisobutyrate + H+ | cytosol | 3.5.2.2 | WP_001264460.1 or ERJG_RS09105 | -
DUTPDP: DUTP Diphosphatase | dUTP + H2O -> dUMP + H+ + Diphosphate | cytosol | 3.6.1.-, 3.6.1.23, 3.6.1.9 | (ERJG_RS10425 or WP_000976064.1) or (WP_001354870.1 or ERJG_RS13250 or WP_001305111.1) | -
MCSNAH1r: 5-Methylcytosine aminohydrolase | 5-Methylcytosine + H2O + H+ -> Ammonium + Thymine | cytosol | 3.5.4.1 | WP_001355157.1 or ERJG_RS07435 | -
TMDPP: Thymidine Phosphorylase | phosphate + Thymidine <-> 2-Deoxy-D-ribose 1-phosphate + Thymine | cytosol | 2.4.2.2, 2.4.2.4 | WP_000477811.1 or ERJG_RS05050 | -
NTD2: 5-Nucleotidase (UMP) | H2O + UMP -> phosphate + Uridine | cytosol | 3.1.3.5 | ERJG_RS02775 or ERJG_RS06710 or ERJG_RS02770 | -
NTD3: 5-Nucleotidase (dCMP) | dCMP + H2O -> Deoxycytidine + phosphate | cytosol | 3.1.3.5, 3.1.3.89 | ERJG_RS02770 or ERJG_RS06710 or ERJG_RS02775 | -
DCYTD: Deoxycytidine Deaminase | Deoxycytidine + H2O + H+ -> Deoxyuridine + Ammonium | cytosol | 3.5.4.5 | (WP_000553548.1 or ERJG_RS21035) or ERJG_RS06415 | -
NTD4: 5-Nucleotidase (CMP) | CMP + H2O -> Cytidine + phosphate | cytosol | 3.1.3.5, 3.1.3.91 | ERJG_RS02775 or ERJG_RS06710 or ERJG_RS02770 | -
CYTD: Cytidine Deaminase | Cytidine + H2O + H+ -> Ammonium + Uridine | cytosol | 3.5.4.5 | (WP_000553548.1 or ERJG_RS21035) or ERJG_RS06415 | -
NTD5: 5-Nucleotidase (dTMP) | dTMP + H2O -> phosphate + Thymidine | cytosol | 3.1.3.35, 3.1.3.5, 3.1.3.89 | ERJG_RS02770 or ERJG_RS06710 or ERJG_RS02775 | -